# One carbon pool by folate - Chlamydia trachomatis L2b/Ams3
KEGG pathway ctlm00670
Organism: Chlamydia trachomatis L2b/Ams3 (Prokaryotes > Bacteria > Chlamydiota > Chlamydia)
Genes are placed on KEGG's reference pathway by orthology. The organism may not use every step.
Only part of this genome's gene assignments is listed here.
Class: Metabolism > Metabolism of cofactors and vitamins

Reactions:
  Tetrahydrofolate <=> 5,10-Methylenetetrahydrofolate. 5,10-Methylenetetrahydrofolate + Glycine + H2O <=> Tetrahydrofolate + L-Serine (R00945, EC 2.1.2.1). Catalysed by glycine hydroxymethyltransferase: L2BAMS3_00450.

Other genes on the map:
  L2BAMS3_00584: dihydrolipoyl dehydrogenase [K00382; EC 1.8.1.4]
  L2BAMS3_00287: glycine cleavage system H protein [K02437]
